One subsystem of AGORA 1.03 Campylobacter coli JV20, a genome-scale metabolic model of Campylobacter coli JV20: 26 reactions and 12 genes.

1. 4-amino-4-deoxychorismate synthase, EC 2.6.1.85
   chorismate + L-glutamine -> 4-amino-4-deoxychorismate + L-glutamate(1-)  (cytosol)
   Genes: 864566.3.peg.1276 or (864566.3.peg.430 and 864566.3.peg.431)

2. 4-aminobenzoate synthase, EC 4.1.3.38
   4-amino-4-deoxychorismate -> 4-Aminobenzoate + H+ + pyruvate  (cytosol)
   Genes: 864566.3.peg.431

3. dihydropteroate synthase
   2-Amino-4-hydroxy-6-hydroxymethyl-7,8-dihydropteridine + 4-Aminobenzoate -> Dihydropteroate + H2O  (cytosol)
   Genes: 864566.3.peg.48

4. dihydrofolate synthase, EC 6.3.2.12, 6.3.2.17
   ATP + Dihydropteroate + L-glutamate(1-) -> ADP + 7,8-Dihydrofolate + H+ + phosphate  (cytosol)
   Genes: 864566.3.peg.248

5. dihydrofolate reductase
   7,8-Dihydrofolate + NADP+ <-> Folate + NADPH  (cytosol)
   Genes: 864566.3.peg.48

6. Dihydrofolate Reductase, EC 1.5.1.3
   7,8-Dihydrofolate + H+ + NADPH <-> NADP+ + 5,6,7,8-Tetrahydrofolate  (cytosol)
   Genes: 864566.3.peg.48

7. Folylpolyglutamate Synthetase
   ATP + 4 L-glutamate(1-) + 5,6,7,8-Tetrahydrofolate -> pentaglutamyl folate (THF) + ADP + 3 H2O + H+ + phosphate  (cytosol)
   Genes: 864566.3.peg.248

8. TetrahydrofolateL-glutamate gamma-ligase (ADP-forming), EC 6.3.2.17
   ATP + L-glutamate(1-) + 5,6,7,8-Tetrahydrofolate -> ADP + H+ + phosphate + Tetrahydrofolyl-[Glu](2)  (cytosol)
   Genes: 864566.3.peg.248

9. dihydropteroate synthase, EC 2.5.1.15
   4-Aminobenzoate + 6-hydroxymethyl-dihydropterin pyrophosphate -> Dihydropteroate + Diphosphate  (cytosol)
   Genes: 864566.3.peg.48

10. dihydropteroate synthase, EC 2.5.1.15
   2-Amino-4-hydroxy-6-hydroxymethyl-7,8-dihydropteridine diphosphate + 4-Aminobenzoate -> Dihydropteroate + Diphosphate  (cytosol)
   Genes: 864566.3.peg.48

11. Folylpolyglutamate Synthetase (10Fthf)
   10-Formyltetrahydrofolate + ATP + 4 L-glutamate(1-) -> 10-formyltetrahydrofolate-[Glu](5) + ADP + 3 H2O + H+ + phosphate  (cytosol)
   Genes: 864566.3.peg.248

12. alkaline phosphatase (Dihydroneopterin), EC 3.1.3.1
   7,8-dihydroneopterin 3-triphosphate(4-) + 3 H2O -> Dihydroneopterin + 2 H+ + 3 phosphate  (cytosol)

13. dihydroneopterin aldolase
   Dihydroneopterin -> 2-Amino-4-hydroxy-6-hydroxymethyl-7,8-dihydropteridine + glycolaldehyde  (cytosol)
   Genes: 864566.3.peg.1286

14. 2-amino-4-hydroxy-6-hydroxymethyldihydropteridine diphosphokinase
   2-Amino-4-hydroxy-6-hydroxymethyl-7,8-dihydropteridine + ATP -> 2-Amino-4-hydroxy-6-hydroxymethyl-7,8-dihydropteridine diphosphate + AMP + H+  (cytosol)
   Genes: 864566.3.peg.879

15. dihydroneopterin aldolase
   Dihydroneopterin -> 6-hydroxymethyl dihydropterin + glycolaldehyde  (cytosol)
   Genes: 864566.3.peg.1286

16. 6-hydroxymethyl-dihydropterin pyrophosphokinase, EC 2.7.6.3
   6-hydroxymethyl dihydropterin + ATP -> 6-hydroxymethyl-dihydropterin pyrophosphate + AMP + H+  (cytosol)
   Genes: 864566.3.peg.879

17. 5-Formethyltetrahydrofolate Cyclo-Ligase, EC 6.3.3.2
   5-formyltetrahydrofolate(2-) + ATP -> ADP + 5,10-Methenyltetrahydrofolate + phosphate  (cytosol)
   Genes: 864566.3.peg.126

18. Methenyltetrahydrofolate Cyclohydrolase, EC 1.5.1.15, 3.5.4.9
   H2O + 5,10-Methenyltetrahydrofolate <-> 10-Formyltetrahydrofolate + H+  (cytosol)
   Genes: 864566.3.peg.494

19. formyltetrahydrofolate deformylase, EC 3.5.1.10
   10-Formyltetrahydrofolate + H2O -> Formate + H+ + 5,6,7,8-Tetrahydrofolate  (cytosol)
   Genes: 864566.3.peg.559

20. Methylenetetrahydrofolate Dehydrogenase (NADP), EC 1.5.1.5
   5,10-Methylenetetrahydrofolate + NADP+ <-> 5,10-Methenyltetrahydrofolate + NADPH  (cytosol)
   Genes: 864566.3.peg.494

21. methylenetetrahydrofolate reductase NADPH2
   5-Methyltetrahydrofolate + NADP+ <-> 2 H+ + 5,10-Methylenetetrahydrofolate + NADPH  (cytosol)
   Genes: 864566.3.peg.136

22. 5-Methyltetrahydrofolate:NAD+ Oxidoreductase / Ec:1.5.1.20
   5-Methyltetrahydrofolate + NAD+ <-> 2 H+ + 5,10-Methylenetetrahydrofolate + NADH  (cytosol)
   Genes: 864566.3.peg.136

23. GTP 7, 8-8, 9-Dihydrolase, EC 3.5.4.16
   GTP + H2O -> Formamidopyrimidine nucleoside triphosphate  (cytosol)
   Genes: 864566.3.peg.1109

24. Formamidopyrimidine Nucleoside Triphosphate 7, 8-8, 9-Dihydrolase, EC 3.5.4.16
   Formamidopyrimidine nucleoside triphosphate + H2O -> 2,5-Diaminopyrimidine nucleoside triphosphate + Formate + H+  (cytosol)
   Genes: 864566.3.peg.1109

25. GTP 7, 8-8, 9-Dihydrolase, EC 3.5.4.16
   2,5-Diaminopyrimidine nucleoside triphosphate -> 2,5-Diamino-6-(5-triphosphoryl-3,4-trihydroxy-2-oxopentyl)- amino-4-oxopyrimidine  (cytosol)
   Genes: 864566.3.peg.1109

26. 2-Amino-4-Hydroxy-6- (Erythro-1, 2, 3-Trihydroxypropyl) Dihydropteridine Triphosphate 7, 8-8, 9-Dihydrolase, EC 3.5.4.16
   7,8-dihydroneopterin 3-triphosphate(4-) + H2O -> 2,5-Diamino-6-(5-triphosphoryl-3,4-trihydroxy-2-oxopentyl)- amino-4-oxopyrimidine  (cytosol)
   Genes: 864566.3.peg.1109

Subsystem: Folate metabolism